Path2Models BMID000000142490: Biosynthesis of unsaturated fatty acids
Organism: Escherichia coli O7:K1 str. CE10
10 reactions and 11 genes.
The model assigns no subsystems; reactions are grouped by the KEGG pathway of their KEGG reaction, so a group may be only a fragment of its pathway. Arrows are two-way because the pipeline did not curate directions.

- H(+) + NADH(2-) + (2E)-Octadecenoyl-[acp] ⇌ Octadecanoyl-[acyl-carrier protein] + NAD(+) in the intracellular. R07765 (EC 1.3.1.93), encoded by CE10_1532.
- H2O + (2E)-Octadecenoyl-[acp] ⇌ 3-Hydroxyoctadecanoyl-[acp] in the intracellular. R07764 (EC 4.2.1.134), encoded by CE10_0182.
- H(+) + 3-Oxostearoyl-[acp] + NADPH ⇌ 3-Hydroxyoctadecanoyl-[acp] + NADP(+) in the intracellular. R07763 (EC 1.1.1.100), encoded by CE10_1173.
- H(+) + 3-oxooctadecanoyl-CoA(4-) + NADPH ⇌ 3-hydroxyoctadecanoyl-CoA(4-) + NADP(+) in the intracellular. R07759 (EC 1.1.1.-, 1.1.1.211, 1.1.1.330), encoded by CE10_1173.
- CO(2) + 3-Oxostearoyl-[acp] + holo-[acyl-carrier protein] ⇌ carboxyacetyl-[acyl-carrier protein] + palmitoyl-[acyl-carrier protein] in the intracellular. R07762 (EC 2.3.1.179, 2.3.1.199, 2.3.1.41), encoded by CE10_1175 or CE10_2708.
- H2O + (2E,6Z,9Z,12Z,15Z,18Z)-Tetracosahexa-2,6,9,12,15,18-enoyl-CoA ⇌ (6Z,9Z,12Z,15Z,18Z)-3-Hydroxytetracosapenta-6,9,12,15,18-enoyl-CoA in the intracellular. R07951 (EC 4.2.1.-), encoded by CE10_2727 or CE10_4505.
- H2O + palmitoyl-CoA ⇌ H(+) + palmitate + CoA in the intracellular. Palmitoyl-CoA hydrolase (EC 3.1.2.2, 3.1.2.22), encoded by CE10_1431 or CE10_0425 or CE10_0475 or CE10_2087.
- H2O + stearoyl-CoA(4-) ⇌ H(+) + CoA + stearate in the intracellular. Stearoyl-CoA hydrolase (EC 3.1.2.2, 3.1.2.20), encoded by CE10_0425 or CE10_0475.
- H2O + oleoyl-CoA(4-) ⇌ H(+) + CoA + oleate in the intracellular. Oleoyl-CoA hydrolase (EC 3.1.2.-, 3.1.2.2, 3.1.2.20), encoded by CE10_0425 or CE10_0475.
- H2O + (2E,6Z,9Z,12Z,15Z,18Z,21Z)-Tetracosahepta-2,6,9,12,15,18,21-enoyl- CoA ⇌ (6Z,9Z,12Z,15Z,18Z,21Z)-3-Hydroxytetracosahexa-6,9,12,15,18,21- enoyl-CoA in the intracellular. R07935 (EC 4.2.1.-, 4.2.1.74), encoded by CE10_2727 or CE10_4505.

Genes: CE10_1532, CE10_0182, CE10_1175, CE10_2708, CE10_1173, CE10_2727, CE10_4505, CE10_1431, CE10_0425, CE10_0475, CE10_2087